Pathway: Fatty acid biosynthesis - Psychrobacter sp. G
KEGG pathway pso00061
Organism: Psychrobacter sp. G (Prokaryotes > Bacteria > other Gammaproteobacteria > Psychrobacter)
The steps and any description are KEGG's general ones. This genome's genes are matched to them by orthology.
Class: Metabolism > Lipid metabolism

Fatty acid biosynthesis, elongation (module M00083, complete in this genome)
(1) Acetyl-[acyl-carrier protein] + Malonyl-[acyl-carrier protein] => Acetoacetyl-[acp]. Acetyl-[acyl-carrier protein] + Malonyl-[acyl-carrier protein] <=> Acetoacetyl-[acp] + CO2 + Acyl-carrier protein (R04355, EC 2.3.1.179, 2.3.1.41). Catalysed by 3-oxoacyl-[acyl-carrier-protein] synthase I: PSYCG_11840; 3-oxoacyl-[acyl-carrier-protein] synthase II: PSYCG_12285.
(2) Acetoacetyl-[acp] <=> (3R)-3-Hydroxybutanoyl-[acyl-carrier protein]. (3R)-3-Hydroxybutanoyl-[acyl-carrier protein] + NADP+ <=> Acetoacetyl-[acp] + NADPH + H+ (R04533, EC 1.1.1.100). Catalysed by 3-oxoacyl-[acyl-carrier protein] reductase: fabG (PSYCG_02880), fabG (PSYCG_05590), PSYCG_11690.
(3) (3R)-3-Hydroxybutanoyl-[acyl-carrier protein] <=> But-2-enoyl-[acyl-carrier protein]. (3R)-3-Hydroxybutanoyl-[acyl-carrier protein] <=> But-2-enoyl-[acyl-carrier protein] + H2O (R04428, EC 4.2.1.59). Catalysed by 3-hydroxyacyl-[acyl-carrier-protein] dehydratase: PSYCG_08805.
(4) But-2-enoyl-[acyl-carrier protein] <=> Butyryl-[acp]. Butyryl-[acp] + NAD+ <=> But-2-enoyl-[acyl-carrier protein] + NADH + H+ (R04429, EC 1.3.1.9). Catalysed by enoyl-[acyl-carrier protein] reductase I: PSYCG_07465. Alternatively: Butyryl-[acp] + NADP+ <=> But-2-enoyl-[acyl-carrier protein] + NADPH + H+ (R04430, EC 1.3.1.10). Catalysed by enoyl-[acyl-carrier protein] reductase I: PSYCG_07465.
(5) Butyryl-[acp] + Malonyl-[acyl-carrier protein] => 3-Oxohexanoyl-[acp]. Butyryl-[acp] + Malonyl-[acyl-carrier protein] <=> 3-Oxohexanoyl-[acp] + CO2 + Acyl-carrier protein (R04952, EC 2.3.1.179, 2.3.1.41). Catalysed by 3-oxoacyl-[acyl-carrier-protein] synthase I: PSYCG_11840; 3-oxoacyl-[acyl-carrier-protein] synthase II: PSYCG_12285.
(6) 3-Oxohexanoyl-[acp] <=> (3R)-3-Hydroxyhexanoyl-[acyl-carrier protein]. (3R)-3-Hydroxyhexanoyl-[acyl-carrier protein] + NADP+ <=> 3-Oxohexanoyl-[acp] + NADPH + H+ (R04953, EC 1.1.1.100). Catalysed by 3-oxoacyl-[acyl-carrier protein] reductase: fabG, PSYCG_11690.
(7) (3R)-3-Hydroxyhexanoyl-[acyl-carrier protein] <=> trans-Hex-2-enoyl-[acp]. (3R)-3-Hydroxyhexanoyl-[acyl-carrier protein] <=> trans-Hex-2-enoyl-[acp] + H2O (R04954, EC 4.2.1.59). Catalysed by 3-hydroxyacyl-[acyl-carrier-protein] dehydratase: PSYCG_08805.
(8) trans-Hex-2-enoyl-[acp] <=> Hexanoyl-[acp]. Hexanoyl-[acp] + NAD+ <=> trans-Hex-2-enoyl-[acp] + NADH + H+ (R04955, EC 1.3.1.9). Catalysed by enoyl-[acyl-carrier protein] reductase I: PSYCG_07465. Alternatively: Hexanoyl-[acp] + NADP+ <=> trans-Hex-2-enoyl-[acp] + NADPH + H+ (R04956, EC 1.3.1.10). Catalysed by enoyl-[acyl-carrier protein] reductase I: PSYCG_07465.
(9) Hexanoyl-[acp] + Malonyl-[acyl-carrier protein] => 3-Oxooctanoyl-[acp]. Hexanoyl-[acp] + Malonyl-[acyl-carrier protein] <=> 3-Oxooctanoyl-[acp] + CO2 + Acyl-carrier protein (R04957, EC 2.3.1.179, 2.3.1.41). Catalysed by 3-oxoacyl-[acyl-carrier-protein] synthase I: PSYCG_11840; 3-oxoacyl-[acyl-carrier-protein] synthase II: PSYCG_12285.
(10) 3-Oxooctanoyl-[acp] <=> (3R)-3-Hydroxyoctanoyl-[acyl-carrier protein]. (3R)-3-Hydroxyoctanoyl-[acyl-carrier protein] + NADP+ <=> 3-Oxooctanoyl-[acp] + NADPH + H+ (R04536, EC 1.1.1.100). Catalysed by 3-oxoacyl-[acyl-carrier protein] reductase: fabG, PSYCG_11690.
(11) (3R)-3-Hydroxyoctanoyl-[acyl-carrier protein] <=> trans-Oct-2-enoyl-[acp]. (3R)-3-Hydroxyoctanoyl-[acyl-carrier protein] <=> trans-Oct-2-enoyl-[acp] + H2O (R04537, EC 4.2.1.59). Catalysed by 3-hydroxyacyl-[acyl-carrier-protein] dehydratase: PSYCG_08805.
(12) trans-Oct-2-enoyl-[acp] <=> Octanoyl-[acp]. Octanoyl-[acp] + NAD+ <=> trans-Oct-2-enoyl-[acp] + NADH + H+ (R04958, EC 1.3.1.9). Catalysed by enoyl-[acyl-carrier protein] reductase I: PSYCG_07465. Alternatively: Octanoyl-[acp] + NADP+ <=> trans-Oct-2-enoyl-[acp] + NADPH + H+ (R04959, EC 1.3.1.10). Catalysed by enoyl-[acyl-carrier protein] reductase I: PSYCG_07465.
(13) Octanoyl-[acp] + Malonyl-[acyl-carrier protein] => 3-Oxodecanoyl-[acp]. Octanoyl-[acp] + Malonyl-[acyl-carrier protein] <=> 3-Oxodecanoyl-[acp] + CO2 + Acyl-carrier protein (R04960, EC 2.3.1.179, 2.3.1.41). Catalysed by 3-oxoacyl-[acyl-carrier-protein] synthase I: PSYCG_11840; 3-oxoacyl-[acyl-carrier-protein] synthase II: PSYCG_12285.
(14) 3-Oxodecanoyl-[acp] <=> (3R)-3-Hydroxydecanoyl-[acyl-carrier protein]. (3R)-3-Hydroxydecanoyl-[acyl-carrier protein] + NADP+ <=> 3-Oxodecanoyl-[acp] + NADPH (R04534, EC 1.1.1.100). Catalysed by 3-oxoacyl-[acyl-carrier protein] reductase: fabG, PSYCG_11690.
(15) (3R)-3-Hydroxydecanoyl-[acyl-carrier protein] <=> trans-Dec-2-enoyl-[acp]. (3R)-3-Hydroxydecanoyl-[acyl-carrier protein] <=> trans-Dec-2-enoyl-[acp] + H2O (R04535, EC 4.2.1.59). Catalysed by 3-hydroxyacyl-[acyl-carrier-protein] dehydratase: PSYCG_08805.
(16) trans-Dec-2-enoyl-[acp] <=> Decanoyl-[acp]. Decanoyl-[acp] + NAD+ <=> trans-Dec-2-enoyl-[acp] + NADH + H+ (R04961, EC 1.3.1.9). Catalysed by enoyl-[acyl-carrier protein] reductase I: PSYCG_07465. Alternatively: Decanoyl-[acp] + NADP+ <=> trans-Dec-2-enoyl-[acp] + NADPH + H+ (R04962, EC 1.3.1.10). Catalysed by enoyl-[acyl-carrier protein] reductase I: PSYCG_07465.
(17) Decanoyl-[acp] + Malonyl-[acyl-carrier protein] => 3-Oxododecanoyl-[acp]. Decanoyl-[acp] + Malonyl-[acyl-carrier protein] <=> 3-Oxododecanoyl-[acp] + CO2 + Acyl-carrier protein (R04963, EC 2.3.1.179, 2.3.1.41). Catalysed by 3-oxoacyl-[acyl-carrier-protein] synthase I: PSYCG_11840; 3-oxoacyl-[acyl-carrier-protein] synthase II: PSYCG_12285.
(18) 3-Oxododecanoyl-[acp] <=> (3R)-3-Hydroxydodecanoyl-[acyl-carrier protein]. (3R)-3-Hydroxydodecanoyl-[acyl-carrier protein] + NADP+ <=> 3-Oxododecanoyl-[acp] + NADPH + H+ (R04964, EC 1.1.1.100). Catalysed by 3-oxoacyl-[acyl-carrier protein] reductase: fabG, PSYCG_11690.
(19) (3R)-3-Hydroxydodecanoyl-[acyl-carrier protein] <=> trans-Dodec-2-enoyl-[acp]. (3R)-3-Hydroxydodecanoyl-[acyl-carrier protein] <=> trans-Dodec-2-enoyl-[acp] + H2O (R04965, EC 4.2.1.59). Catalysed by 3-hydroxyacyl-[acyl-carrier-protein] dehydratase: PSYCG_08805.
(20) trans-Dodec-2-enoyl-[acp] <=> Dodecanoyl-[acyl-carrier protein]. Dodecanoyl-[acyl-carrier protein] + NAD+ <=> trans-Dodec-2-enoyl-[acp] + NADH + H+ (R04724, EC 1.3.1.9). Catalysed by enoyl-[acyl-carrier protein] reductase I: PSYCG_07465. Alternatively: Dodecanoyl-[acyl-carrier protein] + NADP+ <=> trans-Dodec-2-enoyl-[acp] + NADPH + H+ (R04725, EC 1.3.1.10). Catalysed by enoyl-[acyl-carrier protein] reductase I: PSYCG_07465.
(21) Dodecanoyl-[acyl-carrier protein] + Malonyl-[acyl-carrier protein] => 3-Oxotetradecanoyl-[acp]. Dodecanoyl-[acyl-carrier protein] + Malonyl-[acyl-carrier protein] <=> 3-Oxotetradecanoyl-[acp] + CO2 + Acyl-carrier protein (R04726, EC 2.3.1.179, 2.3.1.41). Catalysed by 3-oxoacyl-[acyl-carrier-protein] synthase I: PSYCG_11840; 3-oxoacyl-[acyl-carrier-protein] synthase II: PSYCG_12285.
(22) 3-Oxotetradecanoyl-[acp] <=> (3R)-3-Hydroxytetradecanoyl-[acyl-carrier protein]. (3R)-3-Hydroxytetradecanoyl-[acyl-carrier protein] + NADP+ <=> 3-Oxotetradecanoyl-[acp] + NADPH + H+ (R04566, EC 1.1.1.100). Catalysed by 3-oxoacyl-[acyl-carrier protein] reductase: fabG, PSYCG_11690.
(23) (3R)-3-Hydroxytetradecanoyl-[acyl-carrier protein] <=> trans-Tetradec-2-enoyl-[acp]. (3R)-3-Hydroxytetradecanoyl-[acyl-carrier protein] <=> trans-Tetradec-2-enoyl-[acp] + H2O (R04568, EC 4.2.1.59). Catalysed by 3-hydroxyacyl-[acyl-carrier-protein] dehydratase: PSYCG_08805.
(24) trans-Tetradec-2-enoyl-[acp] <=> Tetradecanoyl-[acp]. Tetradecanoyl-[acp] + NAD+ <=> trans-Tetradec-2-enoyl-[acp] + NADH + H+ (R04966, EC 1.3.1.9). Catalysed by enoyl-[acyl-carrier protein] reductase I: PSYCG_07465. Alternatively: Tetradecanoyl-[acp] + NADP+ <=> trans-Tetradec-2-enoyl-[acp] + NADPH + H+ (R04967, EC 1.3.1.10). Catalysed by enoyl-[acyl-carrier protein] reductase I: PSYCG_07465.
(25) Tetradecanoyl-[acp] + Malonyl-[acyl-carrier protein] => 3-Oxohexadecanoyl-[acp]. Tetradecanoyl-[acp] + Malonyl-[acyl-carrier protein] <=> 3-Oxohexadecanoyl-[acp] + CO2 + Acyl-carrier protein (R04968, EC 2.3.1.179, 2.3.1.41). Catalysed by 3-oxoacyl-[acyl-carrier-protein] synthase I: PSYCG_11840; 3-oxoacyl-[acyl-carrier-protein] synthase II: PSYCG_12285.
(26) 3-Oxohexadecanoyl-[acp] <=> (3R)-3-Hydroxypalmitoyl-[acyl-carrier protein]. (3R)-3-Hydroxypalmitoyl-[acyl-carrier protein] + NADP+ <=> 3-Oxohexadecanoyl-[acp] + NADPH + H+ (R04543, EC 1.1.1.100). Catalysed by 3-oxoacyl-[acyl-carrier protein] reductase: fabG, PSYCG_11690.
(27) (3R)-3-Hydroxypalmitoyl-[acyl-carrier protein] <=> trans-Hexadec-2-enoyl-[acp]. (3R)-3-Hydroxypalmitoyl-[acyl-carrier protein] <=> trans-Hexadec-2-enoyl-[acp] + H2O (R04544, EC 4.2.1.59). Catalysed by 3-hydroxyacyl-[acyl-carrier-protein] dehydratase: PSYCG_08805.
(28) trans-Hexadec-2-enoyl-[acp] <=> Hexadecanoyl-[acp]. Hexadecanoyl-[acp] + NAD+ <=> trans-Hexadec-2-enoyl-[acp] + NADH + H+ (R04969, EC 1.3.1.9). Catalysed by enoyl-[acyl-carrier protein] reductase I: PSYCG_07465. Alternatively: Hexadecanoyl-[acp] + NADP+ <=> trans-Hexadec-2-enoyl-[acp] + NADPH + H+ (R04970, EC 1.3.1.10). Catalysed by enoyl-[acyl-carrier protein] reductase I: PSYCG_07465.

Fatty acid biosynthesis, initiation (module M00082, partly present)
(1) Acetyl-CoA <=> Malonyl-CoA. ATP + Acetyl-CoA + HCO3- <=> ADP + Orthophosphate + Malonyl-CoA (R00742, EC 6.4.1.2). Catalysed by acetyl-CoA carboxylase, biotin carboxylase subunit: PSYCG_06100; acetyl-CoA carboxylase carboxyl transferase subunit alpha: PSYCG_01075; acetyl-CoA carboxylase carboxyl transferase subunit beta: PSYCG_02625; acetyl-CoA carboxylase biotin carboxyl carrier protein: PSYCG_06105.
(2) Malonyl-CoA => Malonyl-[acyl-carrier protein]. Malonyl-CoA + Acyl-carrier protein <=> CoA + Malonyl-[acyl-carrier protein] (R01626, EC 2.3.1.39). Catalysed by [acyl-carrier-protein] S-malonyltransferase: PSYCG_02875, PSYCG_12700.
(3) From the substrate of step 1: Acetyl-CoA => Acetyl-[acyl-carrier protein]. Reaction R01624. No gene is listed for this step.
(4) Acetyl-[acyl-carrier protein] + Malonyl-[acyl-carrier protein] => Acetoacetyl-[acp]. Reaction R04355 (PSYCG_11840, PSYCG_12285), as in step 1 of module M00083.

Further reactions
- Hexadecanoic acid => Palmitoyl-CoA. ATP + Hexadecanoic acid + CoA <=> AMP + Palmitoyl-CoA + Diphosphate (R01280, EC 6.2.1.3). Catalysed by long-chain-fatty-acid---CoA ligase: PSYCG_06235, PSYCG_06240, PSYCG_11655, PSYCG_11660.
- Acyl-[acyl-carrier protein] + Malonyl-[acyl-carrier protein] => 3-Oxoacyl-[acyl-carrier protein]. Acyl-[acyl-carrier protein] + Malonyl-[acyl-carrier protein] <=> 3-Oxoacyl-[acyl-carrier protein] + CO2 + Acyl-carrier protein (R02768, EC 2.3.1.179, 2.3.1.41). Catalysed by 3-oxoacyl-[acyl-carrier-protein] synthase I: PSYCG_11840; 3-oxoacyl-[acyl-carrier-protein] synthase II: PSYCG_12285.
- 3-Oxoacyl-[acyl-carrier protein] <=> (3R)-3-Hydroxyacyl-[acyl-carrier protein]. (3R)-3-Hydroxyacyl-[acyl-carrier protein] + NADP+ <=> 3-Oxoacyl-[acyl-carrier protein] + NADPH + H+ (R02767, EC 1.1.1.100). Catalysed by 3-oxoacyl-[acyl-carrier protein] reductase: fabG, PSYCG_11690.
- (3R)-3-Hydroxyacyl-[acyl-carrier protein] <=> trans-2,3-Dehydroacyl-[acyl-carrier protein]. (3R)-3-Hydroxyacyl-[acyl-carrier protein] <=> trans-2,3-Dehydroacyl-[acyl-carrier protein] + H2O (R10208, EC 4.2.1.59). Catalysed by 3-hydroxyacyl-[acyl-carrier-protein] dehydratase: PSYCG_08805.
- trans-2,3-Dehydroacyl-[acyl-carrier protein] <=> Acyl-[acyl-carrier protein]. Acyl-[acyl-carrier protein] + NAD+ <=> trans-2,3-Dehydroacyl-[acyl-carrier protein] + NADH + H+ (R01403, EC 1.3.1.9). Catalysed by enoyl-[acyl-carrier protein] reductase I: PSYCG_07465.
- trans-2,3-Dehydroacyl-[acyl-carrier protein] <=> Acyl-[acyl-carrier protein]. Acyl-[acyl-carrier protein] + NADP+ <=> trans-2,3-Dehydroacyl-[acyl-carrier protein] + NADPH + H+ (R01404, EC 1.3.1.10). Catalysed by enoyl-[acyl-carrier protein] reductase I: PSYCG_07465.
- Hexadecanoyl-[acp] + Malonyl-[acyl-carrier protein] => 3-Oxostearoyl-[acp]. Hexadecanoyl-[acp] + Malonyl-[acyl-carrier protein] <=> 3-Oxostearoyl-[acp] + Acyl-carrier protein + CO2 (R07762, EC 2.3.1.179, 2.3.1.41). Catalysed by 3-oxoacyl-[acyl-carrier-protein] synthase I: PSYCG_11840; 3-oxoacyl-[acyl-carrier-protein] synthase II: PSYCG_12285.
- 3-Oxostearoyl-[acp] <=> (3R)-3-Hydroxyoctadecanoyl-[acyl-carrier protein]. 3-Oxostearoyl-[acp] + NADPH + H+ <=> (3R)-3-Hydroxyoctadecanoyl-[acyl-carrier protein] + NADP+ (R07763, EC 1.1.1.100). Catalysed by 3-oxoacyl-[acyl-carrier protein] reductase: fabG, PSYCG_11690.
- (3R)-3-Hydroxyoctadecanoyl-[acyl-carrier protein] <=> (2E)-Octadecenoyl-[acp]. (3R)-3-Hydroxyoctadecanoyl-[acyl-carrier protein] <=> (2E)-Octadecenoyl-[acp] + H2O (R07764, EC 2.3.1.-, 4.2.1.-). Catalysed by 3-hydroxyacyl-[acyl-carrier-protein] dehydratase: PSYCG_08805.
- (2E)-Octadecenoyl-[acp] <=> Octadecanoyl-[acyl-carrier protein]. (2E)-Octadecenoyl-[acp] + NADH + H+ <=> Octadecanoyl-[acyl-carrier protein] + NAD+ (R07765, EC 1.3.1.9). Catalysed by enoyl-[acyl-carrier protein] reductase I: PSYCG_07465.
- Long-chain fatty acid => Long-chain acyl-CoA. ATP + Long-chain fatty acid + CoA <=> AMP + Diphosphate + Long-chain acyl-CoA (R00390, EC 6.2.1.3). Catalysed by long-chain-fatty-acid---CoA ligase: PSYCG_06235, PSYCG_06240, PSYCG_11655, PSYCG_11660.

Other genes on the map
- PSYCG_02885: acyl carrier protein [K02078]

Compounds on the reference map, across all species
Acetyl-CoA; Malonyl-CoA; Palmitoyl-CoA; Acyl-[acyl-carrier protein]; Acyl-carrier protein; Hexadecanoic acid; Malonate; Long-chain fatty acid; 3-Oxoacyl-[acyl-carrier protein]; trans-2,3-Dehydroacyl-[acyl-carrier protein]; (9Z)-Octadecenoic acid; Oleoyl-[acyl-carrier protein]; Malonyl-[acyl-carrier protein]; (3R)-3-Hydroxyacyl-[acyl-carrier protein]; Octadecanoic acid; Decanoic acid; Dodecanoic acid; Long-chain acyl-CoA; Acetyl-[acyl-carrier protein]; Octadecanoyl-[acyl-carrier protein]; cis-Dec-3-enoyl-[acp]; But-2-enoyl-[acyl-carrier protein]; (3R)-3-Hydroxybutanoyl-[acyl-carrier protein]; (3R)-3-Hydroxydecanoyl-[acyl-carrier protein]; (3R)-3-Hydroxyoctanoyl-[acyl-carrier protein]; (3R)-3-Hydroxypalmitoyl-[acyl-carrier protein]; (3R)-3-Hydroxytetradecanoyl-[acyl-carrier protein]; Dodecanoyl-[acyl-carrier protein]; Acetoacetyl-[acp]; Butyryl-[acp]; 3-Oxohexanoyl-[acp]; (3R)-3-Hydroxyhexanoyl-[acyl-carrier protein]; trans-Hex-2-enoyl-[acp]; Hexanoyl-[acp]; 3-Oxooctanoyl-[acp]; trans-Oct-2-enoyl-[acp]; Octanoyl-[acp]; 3-Oxodecanoyl-[acp]; trans-Dec-2-enoyl-[acp]; Decanoyl-[acp]; 3-Oxododecanoyl-[acp]; (3R)-3-Hydroxydodecanoyl-[acyl-carrier protein]; trans-Dodec-2-enoyl-[acp]; 3-Oxotetradecanoyl-[acp]; trans-Tetradec-2-enoyl-[acp]; Tetradecanoyl-[acp]; 3-Oxohexadecanoyl-[acp]; trans-Hexadec-2-enoyl-[acp]; Hexadecanoyl-[acp]; Octanoic acid; Tetradecanoic acid; (9Z)-Hexadecenoic acid; 3-Oxostearoyl-[acp]; (3R)-3-Hydroxyoctadecanoyl-[acyl-carrier protein]; (2E)-Octadecenoyl-[acp]; Hexadecenoyl-[acyl-carrier protein]; Long-chain acyl-[acyl-carrier protein]; n-7 Unsaturated acyl-[acyl-carrier protein]

Modules complete in this genome
- beta-Oxidation, acyl-CoA synthesis (M00086)
- Fatty acid biosynthesis, elongation (M00083)

Related pathways
- Citrate cycle (TCA cycle); Fatty acid degradation; beta-Alanine metabolism; Glycerolipid metabolism; Glycerophospholipid metabolism; Pyruvate metabolism; Lipoic acid metabolism
